One subsystem of KBase model GCF_000252445.1, a genome-scale metabolic model of Deinococcus gobiensis I-0: 3 reactions and 5 genes.
The model file names no subsystems; reactions are grouped by the subsystem or pathway that their identifiers have in BiGG, VMH, KEGG or MetaCyc, so a group may be only a fragment of its pathway.

1. 1D-myo-Inositol 1-phosphate phosphohydrolase, EC 3.1.3.25
   H2O + Inositol 1-phosphate → Phosphate + L-Inositol  (cytosol)
   Genes: DGO_RS08335 and DGO_RS06880 and DGO_RS16915
   KEGG R01185

2. 1D-myo-Inositol 4-phosphate phosphohydrolase, EC 3.1.3.25
   H2O + Inositol 4-phosphate → Phosphate + L-Inositol  (cytosol)
   Genes: DGO_RS08335 and DGO_RS06880 and DGO_RS16915
   KEGG R01186

3. 2,4,6/3,5-Pentahydroxycyclohexanone hydro-lyase, EC 4.2.1.44
   2-Inosose → H2O + DKDI  (cytosol)
   Genes: DGO_RS17285 and DGO_RS02765
   KEGG R02782

Genes: DGO_RS08335, DGO_RS06880, DGO_RS16915, DGO_RS17285, DGO_RS02765

Subsystem: Inositol phosphate metabolism